# Phosphatidylcholine Biosynthesis PC(22:5(7Z,10Z,13Z,16Z,19Z)/18:1(11Z)) (SMP0014946, PW015817)

Organism: Homo sapiens
Category: Metabolite Pathway / Metabolic

## Reactions
1. Ethanolamine + Adenosine triphosphate => Adenosine diphosphate + Hydrogen Ion + O-Phosphoethanolamine; catalyst: Choline kinase alpha (CHKA); EC 2.7.1.82
2. Cytidine triphosphate + O-Phosphoethanolamine => CDP-Ethanolamine + Pyrophosphate; catalyst: Ethanolamine-phosphate cytidylyltransferase (PCYT2); EC 2.7.7.14
3. CDP-Ethanolamine + DG(22:5(7Z,10Z,13Z,16Z,19Z)/18:1(11Z)/0:0) => Cytidine monophosphate + PE(22:5(7Z,10Z,13Z,16Z,19Z)/18:1(11Z)); catalyst: Choline/ethanolaminephosphotransferase 1 (CEPT1)
4. PE(22:5(7Z,10Z,13Z,16Z,19Z)/18:1(11Z)) + S-Adenosylmethionine => S-Adenosylhomocysteine + PE-NMe(22:5(7Z,10Z,13Z,16Z,19Z)/18:1(11Z)); catalyst: Phosphatidylethanolamine N-methyltransferase (PEMT)
5. PE-NMe(22:5(7Z,10Z,13Z,16Z,19Z)/18:1(11Z)) + S-Adenosylmethionine => PE-NMe2(22:5(7Z,10Z,13Z,16Z,19Z)/18:1(11Z)) + S-Adenosylhomocysteine; catalyst: Phosphatidylethanolamine N-methyltransferase (PEMT); EC 2.1.1.71
6. PE-NMe2(22:5(7Z,10Z,13Z,16Z,19Z)/18:1(11Z)) + S-Adenosylmethionine => S-Adenosylhomocysteine + PC(22:5(7Z,10Z,13Z,16Z,19Z)/18:1(11Z)); catalyst: Phosphatidylethanolamine N-methyltransferase (PEMT); EC 2.1.1.71
7. Choline + Adenosine triphosphate => Adenosine diphosphate + Phosphorylcholine; catalyst: Choline kinase alpha (CHKA)
8. Cytidine triphosphate + Phosphorylcholine => CDP-Choline + Pyrophosphate; catalyst: Choline-phosphate cytidylyltransferase A (PCYT1A); EC 2.7.7.15
9. DG(22:5(7Z,10Z,13Z,16Z,19Z)/18:1(11Z)/0:0) + CDP-Choline => Cytidine monophosphate + PC(22:5(7Z,10Z,13Z,16Z,19Z)/18:1(11Z)) + Hydrogen Ion; catalyst: Choline/ethanolaminephosphotransferase 1 (CEPT1)
10. PS(22:5(7Z,10Z,13Z,16Z,19Z)/18:1(11Z)) => PE(22:5(7Z,10Z,13Z,16Z,19Z)/18:1(11Z)) + Carbon dioxide; catalyst: Phosphatidylserine decarboxylase proenzyme (PISD)

## Proteins
Phosphatidylethanolamine N-methyltransferase (PEMT, Q9UBM1); Phosphatidylserine decarboxylase proenzyme (PISD, Q9UG56); Ethanolamine-phosphate cytidylyltransferase (PCYT2, Q99447); Choline/ethanolaminephosphotransferase 1 (CEPT1, Q9Y6K0); Choline kinase alpha (CHKA, P35790); Choline-phosphate cytidylyltransferase A (PCYT1A, P49585)

## Metabolites
Adenosine diphosphate; Adenosine triphosphate; CDP-Choline; CDP-Ethanolamine; Carbon dioxide; Choline; Cytidine monophosphate; Cytidine triphosphate; DG(22:5(7Z,10Z,13Z,16Z,19Z)/18:1(11Z)/0:0); Ethanolamine; Hydrogen Ion; O-Phosphoethanolamine; PC(22:5(7Z,10Z,13Z,16Z,19Z)/18:1(11Z)); PE(22:5(7Z,10Z,13Z,16Z,19Z)/18:1(11Z)); PE-NMe(22:5(7Z,10Z,13Z,16Z,19Z)/18:1(11Z)); PE-NMe2(22:5(7Z,10Z,13Z,16Z,19Z)/18:1(11Z)); PS(22:5(7Z,10Z,13Z,16Z,19Z)/18:1(11Z)); Phosphorylcholine; Pyrophosphate; S-Adenosylhomocysteine; S-Adenosylmethionine

## Summary
Phosphatidylcholines (PC) are a class of phospholipids that incorporate a phosphocholine headgroup into a diacylglycerol backbone. They are the most abundant phospholipid in eukaryotic cell membranes and has both structural and signalling roles. In eukaryotes, there exist two phosphatidylcholine biosynthesis pathways: the Kennedy pathway and the methylation pathway. The Kennedy pathway begins with the direct phosphorylation of free choline into phosphocholine followed by conversion into CDP-choline and subsequently phosphatidylcholine. It is the major synthesis route in animals. The methylation pathway involves the 3 successive methylations of phosphatidylethanolamine to form phosphatidylcholine. The first reaction of the Kennedy pathway involves the cytosol-localized enzyme choline/ethanolamine kinase catalyzing the conversion of choline into phosphocholine. Second, choline-phosphate cytidylyltransferase, localized to the endoplasmic reticulum membrane, catalyzes the conversion of phosphocholine to CDP-choline. Last, choline/ethanolaminephosphotransferase catalyzes phosphatidylcholine biosynthesis from CDP-choline. It requires either magnesium or manganese ions as cofactors. A parallel Kennedy pathway forms phosphatidylethanolamine from ethanolamine - the only difference being a different enzyme, ethanolamine-phosphate cytidylyltransferase, catalyzing the second step. Phosphatidylethanolamine is also synthesized from phosphatidylserine in the mitochondrial membrane by phosphatidylserine decarboxylase. Phosphatidylethanolamine funnels into the methylation pathway in which phosphatidylethanolamine N-methyltransferase (PEMT) then catalyzes three sequential N-methylation steps to convert phosphatidylethanolamine to phosphatidylcholine. PEMT uses S-adenosyl-L-methionine as a methyl donor.

## References
PMID 19915674, PMID 22791820, PMID 10893425, PMID 24387990, PMID 24387991, PMID 7918629, PMID 9083101, PMID 14702039